Aminobenzoate degradation in Legionella micdadei
Subsystem of 451.12 (emmamglass/PATHGENN), a genome-scale metabolic model of Legionella micdadei. It holds 6 reactions and 8 genes.
The model file names no subsystems; reactions are grouped by the subsystem or pathway that their identifiers have in BiGG, VMH, KEGG or MetaCyc, so a group may be only a fragment of its pathway.
The model names genes by KEGG entries, such as tmc:LMI_1031. These are probably homologs, not this organism's own genes.

1. Benzoyl phosphate phosphohydrolase, EC 3.6.1.7
   Benzoyl phosphate + H2O -> Benzoate + Phosphate + H+  (cytosol)
   Genes: tmc:LMI_1031 or pecq:AD017_30410

2. Nitrile aminohydrolase, EC 3.5.5.1
   Cyanobenzene + 2 H2O <-> NH3 + Benzoate  (cytosol)
   Genes: dar:Daro_3329

3. 4-Hydroxybenzoylformate carboxy-lyase, EC 4.1.1.7
   4-Hydroxybenzoylformate + H+ -> p-Hydroxybenzaldehyde + CO2  (cytosol)
   Genes: tmc:LMI_2291

4. Benzoylformate Carboxy-Lyase (Benzaldehyde-Forming), EC 4.1.1.7
   Benzoylformate + H+ -> Benzaldehyde + CO2  (cytosol)
   Genes: tmc:LMI_2291

5. Acylamide aminohydrolase, EC 3.5.1.4
   Benzamide + H2O -> NH3 + Benzoate  (cytosol)
   Genes: vei:Veis_0353 or lagg:B0E33_10030 or tmc:LMI_0163

6. 4-Hydroxybenzoate Carboxy-Lyase (Phenol-Forming), EC 4.1.1.61
   4-Hydroxybenzoate + H+ -> Phenol + CO2  (cytosol)
   Genes: tmc:LMI_0138